AGORA2 Enterococcus faecalis 7430315 3: Vitamin B6 metabolism
Organism: Enterococcus faecalis 7430315 3
3 reactions and 4 genes.

- H2O + O-Phospho-4-hydroxy-L-threonine -> 4-Hydroxy-L-threonine + phosphate in the cytosol. 4-Hydroxy-L-threonine synthase (EC 4.2.3.1), encoded by QA7_RS04870. MetaNetX MNXR239.
- 4-Phospho-D-erythronate + NAD+ <-> H+ + NADH + 2-Oxo-3-hydroxy-4-phosphobutanoate in the cytosol. Erythronate 4-phosphate (4per) dehydrogenase (EC 1.1.1.290), encoded by 1151206.3.1911_4.peg. MetaNetX MNXR4160.
- ATP + Pyridoxal -> ADP + H+ + Pyridoxal 5-phosphate in the cytosol. Pyridoxal Kinase (EC 2.7.1.35), encoded by 1151206.3.1585_12.peg or 1151206.3.573_12.peg. Rhea 10227; KEGG R00174; MetaNetX MNXR103361.